One subsystem of Veillonella dispar ATCC 17748 (cgj-tang/MAMBO_MCMC_run), a genome-scale metabolic model of Veillonella dispar ATCC 17748: 7 reactions and 8 genes.
The model file names no subsystems; reactions are grouped by the subsystem or pathway that their identifiers have in BiGG, VMH, KEGG or MetaCyc, so a group may be only a fragment of its pathway.

- Adenosyl cobinamide + GTP => Adenosyl cobinamide phosphate + GDP + H+ in the cytosol. Adenosyl cobinamide kinase (GTP) (EC 2.7.1.156), encoded by g.2193.peg.747 [g51].
- cobalt-precorrin 5 + H2O => acetaldehyde + Cobalt-precorrin-5b + H+ in the cytosol. Precorrin-5 C1-methyltransferase, step 1, encoded by g.2193.peg.103 [g137].
- S-Adenosyl-L-methionine + Cobalt-precorrin-5b => S-Adenosyl-L-homocysteine + cobalt-precorrin 6 in the cytosol. Precorrin-5 C1-methyltransferase, step 2, encoded by g.2193.peg.191 [g138].
- S-Adenosyl-L-methionine + Precorrin 1 <=> S-Adenosyl-L-homocysteine + dihydrosirohydrochlorin in the cytosol. S adenosyl L methionine precorrin 1 C methyltransferase, encoded by g.2193.peg.1359 [g418].
- S-Adenosyl-L-methionine + Uroporphyrinogen III <=> S-Adenosyl-L-homocysteine + H+ + Precorrin 1 in the cytosol. S adenosyl L methionine uroporphyrinogen III C methyltransferase, encoded by g.2193.peg.1359 [g418].
- Co2+ + sirohydrochlorin => cobalt-precorrin 2 + H+ in the cytosol. sirohydrochlorin cobaltochelatase, irreversible (EC 4.99.1.3), encoded by g.2193.peg.624 [g492] or g.2193.peg.25 [g493] or g.2193.peg.517 [g494].
- H+ + L-Threonine O-3-phosphate => D-1-Aminopropan-2-ol O-phosphate + CO2 in the cytosol. threonine-phosphate decarboxylase (EC 4.1.1.81), encoded by g.2193.peg.962 [g515].

Subsystem: Vitamin B12 metabolism